Glycolysis / Gluconeogenesis in an organism or community that the file does not name
Subsystem of NP_bin_11_pep (JianfengLiu1/Biohydrogen_GEMs_iMeta), a genome-scale metabolic model of an organism or community that the file does not name. It holds 15 reactions and 12 genes.
The model file names no subsystems; reactions are grouped by the subsystem or pathway that their identifiers have in BiGG, VMH, KEGG or MetaCyc, so a group may be only a fragment of its pathway.

1. Enolase (ENO), EC 4.2.1.11
   D-Glycerate 2-phosphate ⇌ H2O + Phosphoenolpyruvate  (cytosol)

2. Glucose 6 phosphate isomerase (G6PI3), EC 5.3.1.9
   Beta D glucose 6 phosphate ⇌ D-Fructose 6-phosphate  (cytosol)
   Genes: NP_bin_11_GM000042

3. Phosphofructokinase (PFK), EC 2.7.1.11
   ATP + D-Fructose 6-phosphate → ADP + D-Fructose 1,6-bisphosphate + H+  (cytosol)
   Genes: NP_bin_11_GM000043 or NP_bin_11_GM000625

4. Fructose-bisphosphate aldolase (FBA), EC 4.1.2.13
   D-Fructose 1,6-bisphosphate ⇌ Dihydroxyacetone phosphate + Glyceraldehyde 3-phosphate  (cytosol)
   Genes: NP_bin_11_GM000221

5. Triose-phosphate isomerase (TPI), EC 5.3.1.1
   Dihydroxyacetone phosphate ⇌ Glyceraldehyde 3-phosphate  (cytosol)
   Genes: NP_bin_11_GM000098 or NP_bin_11_GM000099

6. Glyceraldehyde-3-phosphate dehydrogenase (GAPD), EC 1.2.1.12, 1.2.1.59
   Glyceraldehyde 3-phosphate + NAD+ + Phosphate ⇌ 3-Phospho-D-glyceroyl phosphate + H+ + NADH  (cytosol)
   Genes: NP_bin_11_GM000097

7. Glyceraldehyde-3-phosphate dehydrogenase (NAD(P)+) (phosphorylating) (GAPDi_nadp), EC 1.2.1.13, 1.2.1.59
   3-Phospho-D-glyceroyl phosphate + H+ + NADPH → Glyceraldehyde 3-phosphate + NADP+ + Phosphate  (cytosol)
   Genes: NP_bin_11_GM000097

8. Phosphoglycerate kinase (PGK), EC 2.7.2.3
   3-Phospho-D-glycerate + ATP ⇌ 3-Phospho-D-glyceroyl phosphate + ADP  (cytosol)
   Genes: NP_bin_11_GM000098

9. Glucose-6-phosphate isomerase (PGI), EC 5.3.1.9
   D-Glucose 6-phosphate ⇌ D-Fructose 6-phosphate  (cytosol)
   Genes: NP_bin_11_GM000042

10. Glucose-6-phosphateisomerase,glycosome (PGI1c)
   Alpha-D-glucose 6 phosphate ⇌ D-Fructose 6-phosphate  (cytosol)
   Genes: NP_bin_11_GM000042

11. Aldose 1-epimerase (glucose) (GALM1)
   D-Glucose (glc__bD_c) ⇌ D-Glucose (glc__D_c)  (cytosol)
   Genes: NP_bin_11_GM000323

12. Hexokinase (D-glucose:ATP) (HEX1), EC 2.7.1.1, 2.7.1.2
   ATP + D-Glucose → ADP + D-Glucose 6-phosphate + H+  (cytosol)
   Genes: NP_bin_11_GM000555

13. Glucose-1-phosphate adenylyltransferase (GLGC), EC 2.7.7.27
   ATP + D-Glucose 1-phosphate + H+ → ADPglucose + Diphosphate  (cytosol)
   Genes: NP_bin_11_GM000337

14. Phosphoglucomutase (PGCM), EC 5.4.2.2, 5.4.2.5
   D-Glucose 1-phosphate ⇌ Alpha-D-glucose 6 phosphate  (cytosol)
   Genes: NP_bin_11_GM000464

15. Phosphoglycerate mutase (PGM), EC 5.4.2.1, 5.4.2.11, 5.4.2.12
   D-Glycerate 2-phosphate ⇌ 3-Phospho-D-glycerate  (cytosol)
   Genes: NP_bin_11_GM000581